One subsystem of P2_F11 (Mvgnu/glyclact), a genome-scale metabolic model of an organism or community that the file does not name: 53 reactions and 17 genes.
The model file names no subsystems; reactions are grouped by the subsystem or pathway that their identifiers have in BiGG, VMH, KEGG or MetaCyc, so a group may be only a fragment of its pathway.

reaction | equation | compartment | EC | gene rule | PMID
Acyl-CoA dehydrogenase (octadecanoyl-CoA) | FAD + Stearoyl-CoA (n-C18:0CoA) ⇌ FADH2 + Trans-Octadec-2-enoyl-CoA | cytosol | - | PLHLHKII_01714 | -
3-cis-2-trans-enoyl-CoA isomerase | Octadecenoyl-CoA (n-C18:1CoA) ⇌ Trans-Octadec-2-enoyl-CoA | cytosol | 5.3.3.8 | PLHLHKII_04571 | -
3-hydroxyacyl-CoA dehydratase (3-hydroxyoctadecanoyl-CoA) | (S)-3-Hydroxyoctadecanoyl-CoA ⇌ H2O + Trans-Octadec-2-enoyl-CoA | cytosol | 4.2.1.134, 4.2.1.17 | PLHLHKII_02193 or PLHLHKII_04571 | -
3-cis-2-trans-enoyl-CoA isomerase | Tetradecenoyl-CoA (n-C14:1CoA) ⇌ Trans-Tetradec-2-enoyl-CoA | cytosol | 5.3.3.8 | PLHLHKII_04571 | -
Acyl-CoA dehydrogenase (tetradecanoyl-CoA) | FAD + Tetradecanoyl-CoA (n-C14:0CoA) ⇌ FADH2 + Trans-Tetradec-2-enoyl-CoA | cytosol | 1.3.3.6, 1.3.8.7, 1.3.8.8, 1.3.8.9, 1.3.99.-, 1.3.99.3 | PLHLHKII_01714 | -
3-hydroxyacyl-CoA dehydratase (3-hydroxytetradecanoyl-CoA) | (S)-3-Hydroxytetradecanoyl-CoA ⇌ H2O + Trans-Tetradec-2-enoyl-CoA | cytosol | 4.2.1.17, 4.2.1.74 | PLHLHKII_02193 or PLHLHKII_04571 | -
3-cis-2-trans-enoyl-CoA isomerase | Hexadecenoyl-CoA (n-C16:1CoA) ⇌ Trans-Hexadec-2-enoyl-CoA | cytosol | 5.3.3.8 | PLHLHKII_04571 | -
Acyl-CoA dehydrogenase (hexadecanoyl-CoA) | FAD + Palmitoyl-CoA (n-C16:0CoA) ⇌ FADH2 + Trans-Hexadec-2-enoyl-CoA | cytosol | 1.3.3.6, 1.3.8.7, 1.3.8.8, 1.3.8.9, 1.3.99.-, 1.3.99.3 | PLHLHKII_01714 | -
3-hydroxyacyl-CoA dehydratase (3-hydroxyhexadecanoyl-CoA) | (S)-3-Hydroxyhexadecanoyl-CoA ⇌ H2O + Trans-Hexadec-2-enoyl-CoA | cytosol | 4.2.1.17, 4.2.1.74 | PLHLHKII_02193 or PLHLHKII_04571 | -
3-ketoacyl-CoA thiolase | 3-Oxododecanoyl-CoA + CoA → Acetyl-CoA + Decanoyl-CoA (n-C10:0CoA) | cytosol | - | PLHLHKII_02192 or PLHLHKII_04570 | -
Acetyl-CoA C-acetyltransferase | 2 Acetyl-CoA ⇌ Acetoacetyl-CoA + CoA | cytosol | 2.3.1.9 | PLHLHKII_00225 or PLHLHKII_02192 or PLHLHKII_02293 or PLHLHKII_03917 or PLHLHKII_04570 | -
3-hydroxyacyl-CoA dehydrogenase (acetoacetyl-CoA) | Acetoacetyl-CoA + H+ + NADH ⇌ (S)-3-Hydroxybutanoyl-CoA + NAD+ | cytosol | 1.1.1.35 | PLHLHKII_02193 or PLHLHKII_04571 | -
3-hydroxyacyl-CoA dehydratase (3-hydroxybutanoyl-CoA) | (S)-3-Hydroxybutanoyl-CoA ⇌ Crotonoyl-CoA + H2O | cytosol | 4.2.1.150, 4.2.1.17, 4.2.1.55 | PLHLHKII_02193 or PLHLHKII_04571 | -
Acyl-CoA dehydrogenase (butanoyl-CoA) | Crotonoyl-CoA + FADH2 → Butanoyl-CoA + FAD | cytosol | - | PLHLHKII_00448 or PLHLHKII_00450 or PLHLHKII_00451 | -
Acetyl-CoA C-acyltransferase (butanoyl-CoA) (r) | Acetyl-CoA + Butanoyl-CoA ⇌ 3-Oxohexanoyl-CoA + CoA | cytosol | 2.3.1.16, 2.3.1.9 | PLHLHKII_02192 or PLHLHKII_04570 | -
3-ketoacyl-CoA thiolase | 3-Oxohexanoyl-CoA + CoA → Acetyl-CoA + Butanoyl-CoA | cytosol | - | PLHLHKII_02192 or PLHLHKII_04570 | -
Acetyl-CoA C-acyltransferase (hexanoyl-CoA) (r) | Acetyl-CoA + Hexanoyl-CoA (n-C6:0CoA) ⇌ 3-Oxooctanoyl-CoA + CoA | cytosol | 2.3.1.9 | PLHLHKII_02192 or PLHLHKII_04570 | -
3-ketoacyl-CoA thiolase | 3-Oxooctanoyl-CoA + CoA → Acetyl-CoA + Hexanoyl-CoA (n-C6:0CoA) | cytosol | - | PLHLHKII_02192 or PLHLHKII_04570 | -
Acetyl-CoA C-acyltransferase (octanoyl-CoA) (r) | Acetyl-CoA + Octanoyl-CoA (n-C8:0CoA) ⇌ 3-Oxodecanoyl-CoA + CoA | cytosol | 2.3.1.16, 2.3.1.9 | PLHLHKII_02192 or PLHLHKII_04570 | -
3-ketoacyl-CoA thiolase | 3-Oxodecanoyl-CoA + CoA → Acetyl-CoA + Octanoyl-CoA (n-C8:0CoA) | cytosol | - | PLHLHKII_02192 or PLHLHKII_04570 | -
Acetyl-CoA C-acyltransferase (decanoyl-CoA) (r) | Acetyl-CoA + Decanoyl-CoA (n-C10:0CoA) ⇌ 3-Oxododecanoyl-CoA + CoA | cytosol | 2.3.1.9 | PLHLHKII_02192 or PLHLHKII_04570 | -
3-hydroxyacyl-CoA dehydrogenase (3-oxododecanoyl-CoA) | 3-Oxododecanoyl-CoA + H+ + NADH ⇌ (S)-3-Hydroxydodecanoyl-CoA + NAD+ | cytosol | 1.1.1.211, 1.1.1.35 | PLHLHKII_02193 or PLHLHKII_04571 | -
3-hydroxyacyl-CoA dehydratase (3-hydroxydodecanoyl-CoA) | (S)-3-Hydroxydodecanoyl-CoA ⇌ Trans-Dodec-2-enoyl-CoA + H2O | cytosol | 4.2.1.17, 4.2.1.74 | PLHLHKII_02193 or PLHLHKII_04571 | -
Acyl-CoA dehydrogenase (dodecanoyl-CoA) | Dodecanoyl-CoA (n-C12:0CoA) + FAD ⇌ Trans-Dodec-2-enoyl-CoA + FADH2 | cytosol | 1.3.3.6, 1.3.8.7, 1.3.8.8, 1.3.99.-, 1.3.99.3 | PLHLHKII_01714 | -
3-hydroxyacyl-CoA dehydrogenase (3-oxododecanoyl-CoA) | (S)-3-Hydroxydodecanoyl-CoA + NAD+ → 3-Oxododecanoyl-CoA + H+ + NADH | cytosol | 1.1.1.211, 1.1.1.35 | PLHLHKII_02193 or PLHLHKII_04571 | -
Acetyl-CoA C-acyltransferase (dodecanoyl-CoA) (r) | Acetyl-CoA + Dodecanoyl-CoA (n-C12:0CoA) ⇌ 3-Oxotetradecanoyl-CoA + CoA | cytosol | 2.3.1.16, 2.3.1.9 | PLHLHKII_02192 or PLHLHKII_04570 | -
3-ketoacyl-CoA thiolase | 3-Oxotetradecanoyl-CoA + CoA → Acetyl-CoA + Dodecanoyl-CoA (n-C12:0CoA) | cytosol | - | PLHLHKII_02192 or PLHLHKII_04570 | -
Acetyl-CoA C-acyltransferase (tetradecanoyl-CoA) (r) | Acetyl-CoA + Tetradecanoyl-CoA (n-C14:0CoA) ⇌ 3-Oxohexadecanoyl-CoA + CoA | cytosol | 2.3.1.155, 2.3.1.16, 2.3.1.9 | PLHLHKII_02192 or PLHLHKII_04570 | -
3-ketoacyl-CoA thiolase | 3-Oxohexadecanoyl-CoA + CoA → Acetyl-CoA + Tetradecanoyl-CoA (n-C14:0CoA) | cytosol | - | PLHLHKII_02192 or PLHLHKII_04570 | -
Acetyl-CoA acyltransferase (hexadecanoyl-CoA), (r) | 3-Oxooctadecanoyl-CoA + CoA ⇌ Acetyl-CoA + Palmitoyl-CoA (n-C16:0CoA) | cytosol | - | PLHLHKII_02192 or PLHLHKII_04570 | -
Acetyl-CoA carboxylase | Acetyl-CoA + ATP + Bicarbonate → ADP + H+ + Malonyl CoA + Phosphate | cytosol | 6.4.1.2 | (PLHLHKII_03125 and PLHLHKII_03160) or (PLHLHKII_02214 and PLHLHKII_03125 and PLHLHKII_03160) or (PLHLHKII_03124 and PLHLHKII_03125 and PLHLHKII_03160) or (PLHLHKII_02214 and PLHLHKII_03124 and PLHLHKII_03125 and PLHLHKII_03160) | -
Malonyl-CoA-ACP transacylase | Acyl carrier protein + Malonyl CoA ⇌ CoA + Malonyl-[acyl-carrier protein] | cytosol | 2.3.1.-, 2.3.1.0, 2.3.1.39, 2.3.1.85, 2.3.1.86 | PLHLHKII_00751 and PLHLHKII_00753 | -
3-hydroxyacyl-CoA dehydrogenase (3-oxohexadecanoyl-CoA) | 3-Oxohexadecanoyl-CoA + H+ + NADH ⇌ (S)-3-Hydroxyhexadecanoyl-CoA + NAD+ | cytosol | 1.1.1.211, 1.1.1.35 | PLHLHKII_02193 or PLHLHKII_04571 | -
3-hydroxyacyl-CoA dehydrogenase (3-oxohexadecanoyl-CoA) | (S)-3-Hydroxyhexadecanoyl-CoA + NAD+ → 3-Oxohexadecanoyl-CoA + H+ + NADH | cytosol | 1.1.1.211, 1.1.1.35 | PLHLHKII_02193 or PLHLHKII_04571 | -
3-hydroxyacyl-CoA dehydrogenase (3-oxotetradecanoyl-CoA) | 3-Oxotetradecanoyl-CoA + H+ + NADH ⇌ (S)-3-Hydroxytetradecanoyl-CoA + NAD+ | cytosol | 1.1.1.211, 1.1.1.35 | PLHLHKII_02193 or PLHLHKII_04571 | -
3-hydroxyacyl-CoA dehydrogenase (3-oxotetradecanoyl-CoA) | (S)-3-Hydroxytetradecanoyl-CoA + NAD+ → 3-Oxotetradecanoyl-CoA + H+ + NADH | cytosol | 1.1.1.211, 1.1.1.35 | PLHLHKII_02193 or PLHLHKII_04571 | -
Acyl-CoA dehydrogenase (octanoyl-CoA) | FAD + Octanoyl-CoA (n-C8:0CoA) ⇌ FADH2 + Trans-Oct-2-enoyl-CoA | cytosol | 1.3.3.6, 1.3.8.7, 1.3.8.8, 1.3.99.-, 1.3.99.3 | PLHLHKII_01714 | -
3-hydroxyacyl-CoA dehydratase (3-hydroxyoctanoyl-CoA) | (S)-3-Hydroxyoctanoyl-CoA ⇌ H2O + Trans-Oct-2-enoyl-CoA | cytosol | 4.2.1.17, 4.2.1.74 | PLHLHKII_02193 or PLHLHKII_04571 | -
3-hydroxyacyl-CoA dehydrogenase (3-oxodecanoyl-CoA) | 3-Oxodecanoyl-CoA + H+ + NADH ⇌ (S)-3-Hydroxydecanoyl-CoA + NAD+ | cytosol | 1.1.1.211, 1.1.1.35 | PLHLHKII_02193 or PLHLHKII_04571 | -
3-hydroxyacyl-CoA dehydratase (3-hydroxydecanoyl-CoA) | (S)-3-Hydroxydecanoyl-CoA ⇌ Trans-Dec-2-enoyl-CoA + H2O | cytosol | 4.2.1.17, 4.2.1.74 | PLHLHKII_02193 or PLHLHKII_04571 | -
Acyl-CoA dehydrogenase (decanoyl-CoA) | Decanoyl-CoA (n-C10:0CoA) + FAD ⇌ Trans-Dec-2-enoyl-CoA + FADH2 | cytosol | 1.3.99.3 | PLHLHKII_01714 | -
3-hydroxyacyl-CoA dehydrogenase (3-oxodecanoyl-CoA) | (S)-3-Hydroxydecanoyl-CoA + NAD+ → 3-Oxodecanoyl-CoA + H+ + NADH | cytosol | 1.1.1.211, 1.1.1.35 | PLHLHKII_02193 or PLHLHKII_04571 | -
Acyl-CoA dehydrogenase (hexanoyl-CoA) | FAD + Hexanoyl-CoA (n-C6:0CoA) ⇌ FADH2 + Trans-Hex-2-enoyl-CoA | cytosol | 1.3.99.3 | PLHLHKII_01714 | -
3-hydroxyacyl-CoA dehydratase (3-hydroxyhexanoyl-CoA) | (S)-3-Hydroxyhexanoyl-CoA ⇌ H2O + Trans-Hex-2-enoyl-CoA | cytosol | 4.2.1.17, 4.2.1.74 | PLHLHKII_02193 or PLHLHKII_04571 | -
3-hydroxyacyl-CoA dehydrogenase (3-oxooctanoyl-CoA) | 3-Oxooctanoyl-CoA + H+ + NADH ⇌ (S)-3-Hydroxyoctanoyl-CoA + NAD+ | cytosol | 1.1.1.211, 1.1.1.35 | PLHLHKII_02193 or PLHLHKII_04571 | -
3-hydroxyacyl-CoA dehydrogenase (3-oxooctanoyl-CoA) | (S)-3-Hydroxyoctanoyl-CoA + NAD+ → 3-Oxooctanoyl-CoA + H+ + NADH | cytosol | 1.1.1.211, 1.1.1.35 | PLHLHKII_02193 or PLHLHKII_04571 | -
Acyl-CoA dehydrogenase (butanoyl-CoA) | Butanoyl-CoA + FAD → Crotonoyl-CoA + FADH2 | cytosol | 1.3.3.6, 1.3.8.1, 1.3.8.7, 1.3.99.-, 1.3.99.3 | PLHLHKII_01714 | -
3-hydroxyacyl-CoA dehydrogenase (3-oxohexanoyl-CoA) | 3-Oxohexanoyl-CoA + H+ + NADH ⇌ (S)-3-Hydroxyhexanoyl-CoA + NAD+ | cytosol | 1.1.1.211, 1.1.1.35 | PLHLHKII_02193 or PLHLHKII_04571 | -
3-hydroxyacyl-CoA dehydrogenase (3-oxohexanoyl-CoA) | (S)-3-Hydroxyhexanoyl-CoA + NAD+ → 3-Oxohexanoyl-CoA + H+ + NADH | cytosol | 1.1.1.211, 1.1.1.35 | PLHLHKII_02193 or PLHLHKII_04571 | -
3-hydroxyacyl-CoA dehydrogenase (acetoacetyl-CoA) | (S)-3-Hydroxybutanoyl-CoA + NAD+ → Acetoacetyl-CoA + H+ + NADH | cytosol | 1.1.1.35 | PLHLHKII_02193 or PLHLHKII_04571 | -
3-ketoacyl-CoA thiolase | Acetoacetyl-CoA + CoA → 2 Acetyl-CoA | cytosol | 2.3.1.9 | PLHLHKII_02192 or PLHLHKII_04570 | -
3-hydroxyacyl-CoA dehydrogenase (3-oxooctadecanoyl-CoA), peroxisomal | 3-Oxooctadecanoyl-CoA + H+ + NADH ⇌ (S)-3-Hydroxyoctadecanoyl-CoA + NAD+ | cytosol | 1.1.1.35 | PLHLHKII_02193 or PLHLHKII_04571 | -
3-hydroxyacyl-CoA dehydrogenase (3-oxooctadecanoyl-CoA) | (S)-3-Hydroxyoctadecanoyl-CoA + NAD+ → 3-Oxooctadecanoyl-CoA + H+ + NADH | cytosol | 1.1.1.35 | PLHLHKII_02193 or PLHLHKII_04571 | -

Genes: PLHLHKII_02192, PLHLHKII_04570, PLHLHKII_00225, PLHLHKII_02293, PLHLHKII_03917, PLHLHKII_03125, PLHLHKII_03160, PLHLHKII_02214, PLHLHKII_03124, PLHLHKII_01714, PLHLHKII_00448, PLHLHKII_00450, PLHLHKII_00451, PLHLHKII_04571, PLHLHKII_02193, PLHLHKII_00751, PLHLHKII_00753

Subsystem: Membrane Lipid Metabolism